One subsystem of AGORA2 Clostridioides difficile 050 P50 2011, a genome-scale metabolic model of Clostridioides difficile 050 P50 2011, version 2.01: 14 reactions and 23 genes.

reaction | equation | compartment | EC | gene rule | PMID
N-Acetylneuraminate lyase | N-acetylneuraminate -> N-acetyl-D-mannosamine + Pyruvate | cytosol | 4.1.3.3 | (KNZ77_RS10975 or HMPREF1123_RS04675) or (KNZ77_RS10975 or HMPREF1123_RS04675) | -
N-Acetyl-D-Mannosamine Kinase | N-acetyl-D-mannosamine + ATP -> N-acetyl-D-mannosamine 6-phosphate(2-) + ADP + H+ | cytosol | 2.7.1.60 | HMPREF1123_RS04695 | -
N-acetylmannosamine 6-phosphate epimerase | N-acetyl-D-mannosamine 6-phosphate(2-) <-> N-acetyl-D-glucosamine 6-phosphate(2-) | cytosol | 5.1.3.9 | WP_003430452.1 or HMPREF1123_RS04670 | -
Phosphoacetylglucosamine Mutase | N-acetyl-D-glucosamine 6-phosphate(2-) <-> N-Acetyl-D-glucosamine 1-phosphate | cytosol | 5.4.2.3 | HMPREF1123_RS03055 or WP_003428374.1 | -
UDP-N-Acetylglucosamine Diphosphorylase | N-Acetyl-D-glucosamine 1-phosphate + H+ + UTP -> Diphosphate + UDP-N-acetyl-alpha-D-glucosamine(2-) | cytosol | 2.7.7.23 | 997828.4.2726_5_4.peg | -
UDP-N-acetylglucosamine 2-epimerase | UDP-N-acetyl-alpha-D-glucosamine(2-) <-> UDP-N-acetyl-D-mannosamine | cytosol | 5.1.3.14 | WP_003428069.1 or HMPREF1123_RS13665 | -
beta-1,4-N-acetylmannosaminyltransferase | UDP-N-acetyl-D-mannosamine + Undecaprenyl diphospho N-acetyl-glucosamine <-> N-Acetyl-beta-D-mannosaminyl-1,4-N-acetyl-D- glucosaminyldiphosphoundecaprenol + H+ + UDP | cytosol | 2.4.1.187 | - | -
UDP-N-acetyl-D-glucosamine 2-epimerase (Hydrolysis) | H2O + UDP-N-acetyl-alpha-D-glucosamine(2-) <-> N-acetyl-D-mannosamine + H+ + UDP | cytosol | 3.2.1.183, 5.1.3.14, 5.1.3.7 | HMPREF1123_RS13665 or WP_003428069.1 | -
UDP-N-Acetylglucosamine 4-Epimerase | UDP-N-acetyl-alpha-D-glucosamine(2-) <-> UDP-N-acetyl-D-galactosamine(2-) | cytosol | 5.1.3.7 | HMPREF1123_RS09700 or HMPREF1123_RS18010 or galE | -
UDP-N-acetylglucosamine 1-carboxyvinyltransferase (EC 2.5.1.7) | Phosphoenolpyruvate + UDP-N-acetyl-alpha-D-glucosamine(2-) <-> phosphate + UDP-N-acetyl-3-O-(1-carboxyvinyl)-D-glucosamine | cytosol | 2.5.1.7 | HMPREF1123_RS11605 or murA | -
N-Acetylglucosamine-6-Phosphate Deacetylase | N-acetyl-D-glucosamine 6-phosphate(2-) + H2O -> Acetate + D-Glucosamine 6-phosphate | cytosol | 3.5.1.25 | WP_021387726.1 or HMPREF1123_RS13545 or HMPREF1123_RS05915 or WP_003425814.1 | -
Glucosamine-6-Phosphate Deaminase | D-Glucosamine 6-phosphate + H2O -> D-Fructose 6-phosphate + Ammonium | cytosol | 3.5.99.6 | WP_003432181.1 or HMPREF1123_RS13550 | -
Glutamine-Fructose-6-Phosphate Transaminase | D-Fructose 6-phosphate + L-glutamine -> D-Glucosamine 6-phosphate + L-glutamate | cytosol | 2.6.1.16 | 997828.4.1420.peg or 997828.4.1489.peg | -
UDPglucosamine 4-epimerase | UDP-glucosamine <-> UDP-galactosamine | cytosol | - | galE or HMPREF1123_RS18010 or HMPREF1123_RS09700 | -

Subsystem: Aminosugar metabolism